A KEGG organism pathway
Organism: Methylocaldum marinum (Prokaryotes > Bacteria > other Gammaproteobacteria > Methylocaldum)
Derived from the reference map by orthology, which does not show that the pathway is active here.

Reaction sequence 1
1) Sulfate => Adenylyl sulfate. ATP + Sulfate <=> Diphosphate + Adenylyl sulfate (R00529, EC 2.7.7.4). Catalysed by sulfate adenylyltransferase subunit 1: sS8_1692; sulfate adenylyltransferase subunit 2: sS8_1693.
2) Adenylyl sulfate => 3'-Phosphoadenylyl sulfate. ATP + Adenylyl sulfate <=> ADP + 3'-Phosphoadenylyl sulfate (R00509, EC 2.7.1.25). Catalysed by adenylylsulfate kinase: sS8_2741.
3) 3'-Phosphoadenylyl sulfate => Sulfite. Thioredoxin + 3'-Phosphoadenylyl sulfate <=> Thioredoxin disulfide + Sulfite + Adenosine 3',5'-bisphosphate (R02021, EC 1.8.4.8). Catalysed by phosphoadenosine phosphosulfate reductase: sS8_4679.
4) Sulfite => Hydrogen sulfide. Hydrogen sulfide + 3 NADP+ + 3 H2O <=> Sulfite + 3 NADPH + 3 H+ (R00858, EC 1.8.1.2). Catalysed by sulfite reductase (NADPH) flavoprotein alpha-component: sS8_2243.

Further reactions
- Thiosulfate => Sulfate. Thiosulfate + 5 H2O + 8 Ferricytochrome c <=> 2 Sulfate + 8 Ferrocytochrome c + 10 H+ (R10151). Catalysed by sulfane dehydrogenase subunit SoxC: sS8_0590; sulfur-oxidizing protein SoxZ: sS8_5291; S-disulfanyl-L-cysteine oxidoreductase SoxD: sS8_0589.
- Hydrogen sulfide => Sulfur. Hydrogen sulfide + 2 Ferricytochrome c <=> Sulfur + 2 Ferrocytochrome c + 2 H+ (R09499, EC 1.8.2.3). Catalysed by sulfide dehydrogenase [flavocytochrome c] flavoprotein chain: sS8_1791; cytochrome subunit of sulfide dehydrogenase: sS8_1790.
- Hydrogen sulfide => L-Cysteine. O-Acetyl-L-serine + Hydrogen sulfide <=> L-Cysteine + Acetate (R00897, EC 2.5.1.47). Catalysed by cysteine synthase: sS8_5171.

Name of this pathway: Sulfur cycle - Methylocaldum marinum
KEGG pathway mmai01320
Class: Pathway map

Sulfur is one of the six most common chemical elements CHNOPS that constitute living organisms. This map shows a biogeochemical cycle of sulfur compounds and how different microorganisms are responsible for chemical transformations under different environments including atmospheric, hydrospheric and lithospheric environments. Details of chemical reactions and responsible enzymes are shown in map00920 for Sulfur metabolism. Here chemical transformations are represented by KEGG modules, including sulfur reduction from elemental sulfur to hydrogen sulfide by sulfur-reducing bacteria and archaea, sulfide oxidation from hydrogen sulfide to elemental sulfur by sulfur-oxidizing phototrophs, sulfur oxidataion from thiosulfate to sulfate by sulfur-oxidizing chemotrophs, dissimilatory sulfate reduction by sulfate-reducing bacteria and archaea, and assimilatory sulfate reduction by both prokaryotes and eukaryotes excluding animals.

Modules complete in this genome
- Cysteine biosynthesis, serine => cysteine (M00021)
- Assimilatory sulfate reduction, sulfate => H2S (M00176)
- Sulfide oxidation, sulfide => sulfur (M00985)
